AGORA 1.03 Pseudomonas aeruginosa NCGM2.S1: Starch and sucrose metabolism
Organism: Pseudomonas aeruginosa NCGM2.S1
12 reactions and 7 genes.

1. 1,4-beta-D-Glucan glucohydrolase (BGLA), EC 3.2.1.21, 3.2.1.74
   cellobiose + H2O => 2 D-glucose  (cytosol)
   Genes: 1089456.5.peg.596

2. beta-glucosidase (methyl-alpha-D-glucoside) (MADGBG)
   H2O + alpha-Methyl-D-glucoside <=> D-glucose + methanol  (cytosol)
   Genes: 1089456.5.peg.596

3. beta-glucosidase (MBDGBG)
   H2O + beta-Methylglucoside <=> D-glucose + methanol  (cytosol)
   Genes: 1089456.5.peg.596

4. 1,4-beta-D-Glucan glucohydrolase, reversible (BGLAr)
   cellobiose + H2O <=> 2 beta D-glucose  (cytosol)
   Genes: 1089456.5.peg.596 or 1089456.5.peg.2607

5. maltose trehalose isomerase (MTI), EC 5.4.99.16
   Trehalose <=> Maltose  (cytosol)
   Genes: 1089456.5.peg.3113

6. Amylomaltase (maltotriose) (AMALT1), EC 2.4.1.25
   Maltose + maltotriose => D-glucose + Maltotetraose  (cytosol)
   Genes: 1089456.5.peg.3125

7. Amylomaltase (maltotetraose) (AMALT2), EC 2.4.1.25
   Maltose + Maltotetraose => D-glucose + maltopentaose  (cytosol)
   Genes: 1089456.5.peg.3125

8. Amylomaltase (maltopentaose) (AMALT3), EC 2.4.1.25
   Maltose + maltopentaose => D-glucose + Maltohexaose  (cytosol)
   Genes: 1089456.5.peg.3125

9. Amylomaltase (maltohexaose) (AMALT4), EC 2.4.1.25
   Maltose + Maltohexaose => D-glucose + maltoheptaose  (cytosol)
   Genes: 1089456.5.peg.3125

10. Alpha, Alpha-Trehalase (TREH), EC 3.2.1.28
   H2O + Trehalose => 2 D-glucose  (cytosol)
   Genes: 1089456.5.peg.3409

11. Glycogen phosphorylase (GLCP3)
   Glycogen + H+ + phosphate <=> D-Glucose 1-phosphate + glycogen(n-1)  (cytosol)
   Genes: 1089456.5.peg.3103

12. Glycogen synthase ADPGlc (GLCS3)
   ADP alpha-D-glucoside(2-) + glycogen(n-1) <=> ADP + Glycogen  (cytosol)
   Genes: 1089456.5.peg.3127